A KEGG organism pathway
Organism: Helicobacter pylori Rif1 (Prokaryotes > Bacteria > Campylobacterota > Helicobacter)
Derived from the reference map by orthology, which does not show that the pathway is active here.

[Interactions and regulation (reference wiring, genes placed by orthology)]
- Key: -> activation, -| inhibition, => induced expression, =| repressed expression, --- binding, -+- dissociation, ..> indirect effect, -/- lost interaction, ... state change.
- C695_04110 [moaD] -> C695_04105 [MOCS2B]

[Genes]
- C695_01110: cysteine desulfurase [K04487; EC 2.8.1.7]
- mnmA (C695_06900): tRNA-specific 2-thiouridylase MnmA [K00566; EC 2.8.1.13]
- C695_00060: hypothetical protein [K00566; EC 2.8.1.13]
- C695_04105: molybdopterin converting factor, subunit 2 [K03635; EC 2.8.1.12]
- moaA (C695_03950): molybdenum cofactor biosynthesis protein A [K03639; EC 4.1.99.22]
- C695_04110: molybdopterin converting factor, subunit 1 (moaD) [K03636]
- moaC (C695_04095): molybdenum cofactor biosynthesis protein MoaC [K03637; EC 4.6.1.17]
- mogA (C695_04100): molybdenum cofactor biosynthesis protein MogA [K03831; EC 2.7.7.75]

This pathway is Sulfur relay system - Helicobacter pylori Rif1.
KEGG pathway her04122
Class: Genetic Information Processing > Folding, sorting and degradation

Ubiquitin and ubiquitin-like proteins (Ubls) are signalling messengers that control many cellular functions, such as cell proliferation, apoptosis, and DNA repair. It is suggested that Ub-protein modification evolved from prokaryotic sulfurtransfer systems. Molybdenum cofactor (Moco) and thiamin are sulfur-containing cofactors whose biosynthesis includes a key sulfur transfer step that uses unique sulfur carrier proteins, MoaD and ThiS. Ubiquitin, MoaD, and ThiS are all structurally related proteins whose C-termini are activated through adenylation by homologous E1-like enzymes. s2T biosynthesis may share similar chemistry with Moco and thiamin synthesis. In Saccharomyces cerevisiae, Urm1 and Uba4 function as part of a ubl protein conjugation system, though they have sequence homology to bacterial sulfur-transfer enzymes and the ability to function in sulfur transfer.
